One subsystem of AGORA2 Enterococcus faecalis ATCC 19433, a genome-scale metabolic model of Enterococcus faecalis ATCC 19433, version 2.01: 17 reactions and 23 genes.

1. arabinose-5-phosphate isomerase, EC 5.3.1.13
   D-ribulose 5-phosphate(2-) <-> D-Arabinose 5-phosphate  (cytosol)
   Genes: WMC_RS05290

2. D-Arabinonate hydro-lyase
   D-Arabinonate <-> 2-Dehydro-3-deoxy-D-xylonate + H2O  (cytosol)
   Genes: WP_002361446.1

3. L-arabinitol:NADP oxidoreductase, EC 1.1.1.21
   L-arabinitol + NADP+ <-> L-arabinose + H+ + NADPH  (cytosol)
   Genes: WMC_RS06035 or WMC_RS08560

4. L-arabinose isomerase, EC 5.3.1.4
   L-arabinose <-> L-Ribulose  (cytosol)
   Genes: WP_002356580.1 or WMC_RS14480

5. 2-deoxy-D-gluconate 3-dehydrogenase
   2-Deoxy-D-gluconate + NAD+ <-> 3-Dehydro-2-deoxy-D-gluconate + H+ + NADH  (cytosol)
   Genes: WMC_RS05295

6. GDP-L-galactose phosphorylase
   phosphate + GDP-L-galactose <-> D-galactopyranose 1-phosphate + GDP + H+  (cytosol)
   Genes: WP_002389070.1

7. D-Gluconate:NAD+ 5-oxidoreductase
   D-gluconate + NAD+ <-> 5-Dehydro-D-gluconate + H+ + NADH  (cytosol)
   Genes: WP_002362994.1

8. ATP:D-galacturonate 1-phosphotransferase
   ATP + D-Galacturonate <-> ADP + D-Galacturonate 1-phosphate  (cytosol)
   Genes: WP_002355702.1

9. D-mannonate hydrolyase, EC 4.2.1.8
   D-Mannonate -> 2-Dehydro-3-deoxy-D-gluconate + H2O  (cytosol)
   Genes: WP_002388613.1 or WMC_RS16990

10. 2-dehydro-3-deoxygluconokinase, EC 2.7.1.178, 2.7.1.45
   2-Dehydro-3-deoxy-D-gluconate + ATP -> 2-Dehydro-3-deoxy-D-gluconate 6-phosphate + ADP + H+  (cytosol)
   Genes: WMC_RS05285 or WMC_RS15340

11. 2-deoxy-D-gluconate 3-dehydrogenase
   2-Dehydro-3-deoxy-D-gluconate + NAD+ <-> 2,5-Diketo-3-deoxy-D-gluconate + H+ + NADH  (cytosol)
   Genes: WMC_RS05295

12. L-ribulose-5-phosphate 3-epimerase, EC 5.1.3.22, 5.-.-.-
   L-Ribulose 5-phosphate <-> L-Xylulose 5-phosphate  (cytosol)
   Genes: 1169286.3.1316_38.peg or 1169286.3.2674_38.peg

13. L-ribulose-phosphate 4-epimerase, EC 5.1.3.4
   L-Ribulose 5-phosphate <-> D-xylulose 5-phosphate(2-)  (cytosol)
   Genes: WMC_RS08530

14. Rhamnulokinase, EC 2.7.1.5
   ATP + L-xylulose <-> ADP + H+ + L-Xylulose 1-phosphate  (cytosol)
   Genes: WP_002363001.1 or WMC_RS05325

15. UDP-glucose 4,6-hydro-lyase (UDP-4-dehydro-6-deoxy-D-glucose-forming)
   UDPglucose <-> H2O + UDP-4-dehydro-6-deoxy-D-glucose  (cytosol)
   Genes: WP_002388613.1 or WMC_RS16990

16. UDPglucoseNAD+ oxidoreductase, EC 1.1.1.22
   H2O + 2 NAD+ + UDPglucose <-> 3 H+ + 2 NADH + UDP-D-glucuronate  (cytosol)
   Genes: WMC_RS05595 or WP_002386101.1

17. xylose isomerase, EC 5.3.1.5
   aldehydo-D-xylose <-> D-xylulose  (cytosol)
   Genes: WP_010816114.1 or WMC_RS09950

Subsystem: Pentose and glucuronate interconversions